AGORA2 Escherichia coli KTE65: Cell wall biosynthesis
Organism: Escherichia coli KTE65
39 reactions and 38 genes.

1. R07384
   CMP + 2 H+ + Plasmenylethanolamine <=> 1-Alkenyl-2-acylglycerol + CDP-ethanolamine(1-)  (cytosol)
   Genes: A1U3_RS00580 or WP_000964131.1

2. Ethanolamine ammonia-lyase, EC 4.3.1.7
   Ethanolamine => Acetaldehyde + Ammonium  (cytosol)
   Genes: A1U3_RS11980 or (A1U3_RS11985 or WP_000372316.1) or (WP_000423737.1 or A1U3_RS19440)

3. Ethanolamine phosphorylase, EC 4.99.1.-
   Ethanolamine + phosphate => (2-Aminoethyl)phosphonate + Hydrogen peroxide  (cytosol)
   Genes: A1U3_RS06960

4. glucosamine-1-phosphate N-acetyltransferase, EC 2.3.1.157
   Acetyl-CoA + D-Glucosamine 1-phosphate => N-Acetyl-D-glucosamine 1-phosphate + CoA + H+  (cytosol)
   Genes: 1182672.3.4033_5_4.peg

5. glutamine synthetase (uaaAgld), EC 6.3.1.2
   ATP + Ammonium + Undecaprenyl-diphospho-N-acetylmuramoyl-(N-acetylglucosamine)-L-alanyl-D-glutamyl-L-lysyl-D-alanyl-D-alanine => ADP + H+ + phosphate + Undecaprenyl-diphospho-N-acetylmuramoyl-(N-acetylglucosamine)-L-alanyl-D-glutaminyl-L-lysyl-D-alanyl-D-alanine  (cytosol)
   Genes: A1U3_RS04280

6. 3-hydroxybutyryl-CoA dehydrogenase, EC 1.1.1.157
   3-hydroxyadipyl-CoA + NAD+ => 2 H+ + NADH + 3-Oxoadipyl-CoA  (cytosol)

7. Hexadecanoyl(palmitoyl)-glycerol-3-phosphate O-acyltransferase
   Glycerol 3-phosphate + fa6coa,Iso-C16:0 CoA Isohexadecanoyl-CoA <=> 1-hexadecanoyl-sn-glycerol 3-phosphate + CoA  (cytosol)
   Genes: (A1U3_RS03385 or WP_001272796.1) or (A1U3_RS08400 and A1U3_RS19645)

8. phosphoglucosamine mutase, EC 5.4.2.10
   D-Glucosamine 1-phosphate <=> D-Glucosamine 6-phosphate  (cytosol)
   Genes: 1182672.3.3438_3.peg

9. Stearoyl-glycerol-3-phosphate O-acyltransferase
   Glycerol 3-phosphate + Stearoyl-CoA (n-C18:0CoA) => 1-octadecanoyl-sn-glycerol 3-phosphate + CoA  (cytosol)
   Genes: (WP_001272796.1 or A1U3_RS03385) or (A1U3_RS19645 and A1U3_RS08400)

10. Tetradecanoyl-CoA(myristoyl)-glycerol-3-phosphate O-acyltransferase
   Glycerol 3-phosphate + Tetradecanoyl-CoA (n-C14:0CoA) <=> 1-tetradecanoyl-sn-glycerol 3-phosphate + CoA  (cytosol)
   Genes: (WP_001272796.1 or A1U3_RS03385) or (A1U3_RS19645 and A1U3_RS08400)

11. dTDP-4-amino-4,6-dideoxy-D-glucose transaminase, EC 2.6.1.59
   dTDP-4-dehydro-6-deoxy-alpha-D-glucose(2-) + L-glutamate => 2-Oxoglutarate + dTDP-4-amino-4,6-dideoxy-D-galactose  (cytosol)
   Genes: A1U3_RS04760

12. dTDP-4-amino-4,6-dideoxy-D-glucose acetyltransferase, EC 2.3.1.210
   Acetyl-CoA + dTDP-4-amino-4,6-dideoxy-D-galactose => CoA + dTDP-4-acetamido-4,6-dideoxy-D-galactose + H+  (cytosol)
   Genes: A1U3_RS04765

13. DTDP-4-Dehydrorhamnose 3, 5-Epimerase, EC 5.1.3.13
   dTDP-4-dehydro-6-deoxy-alpha-D-glucose(2-) => dTDP-4-dehydro-6-deoxy-L-mannose(2-)  (cytosol)
   Genes: A1U3_RS14120 or WP_001100791.1

14. myristoyl-lipoteichoic acid synthesis (n=24), linked, N-acetylglucosamine substituted, EC 2.7.8.-
   Myristoyllipoteichoic acid (n=24), linked, unsubstituted + 24 UDP-N-acetyl-alpha-D-glucosamine(2-) <=> 24 H+ + Myristoyllipoteichoic acid (n=24), linked, N-acetyl-D-glucosamine + 24 UDP  (cytosol)
   Genes: A1U3_RS04795

15. palmitoyl-lipoteichoic acid synthesis (n=24), linked, N-acetylglucosamine substituted, EC 2.7.8.-
   Palmitoyllipoteichoic acid (n=24), linked, unsubstituted + 24 UDP-N-acetyl-alpha-D-glucosamine(2-) <=> 24 H+ + Palmitoyllipoteichoic acid (n=24), linked, N-acetyl-D-glucosamine + 24 UDP  (cytosol)
   Genes: A1U3_RS04795

16. stearoyl-lipoteichoic acid synthesis (n=24), linked, N-acetylglucosamine substituted, EC 2.7.8.-
   Stearoyllipoteichoic acid (n=24), linked, unsubstituted + 24 UDP-N-acetyl-alpha-D-glucosamine(2-) <=> 24 H+ + Stearoyllipoteichoic acid (n=24), linked, N-acetyl-D-glucosamine + 24 UDP  (cytosol)
   Genes: A1U3_RS04795

17. anteisopentadecanoyl-lipoteichoic acid synthesis (n=24), linked, N-acetylglucosamine substituted, EC 2.7.8.-
   Anteisopentadecanoyllipoteichoic acid (n=24), linked, unsubstituted + 24 UDP-N-acetyl-alpha-D-glucosamine(2-) <=> Anteisopentadecanoyllipoteichoic acid (n=24), linked, N-acetyl-D-glucosamine + 24 H+ + 24 UDP  (cytosol)
   Genes: A1U3_RS04795

18. anteisoheptadecanoyl-lipoteichoic acid synthesis (n=24), linked, N-acetylglucosamine substituted, EC 2.7.8.-
   Anteisoheptadecanoyllipoteichoic acid (n=24), linked, unsubstituted + 24 UDP-N-acetyl-alpha-D-glucosamine(2-) <=> Anteisoheptadecanoyllipoteichoic acid (n=24), linked, N-acetyl-D-glucosamine + 24 H+ + 24 UDP  (cytosol)
   Genes: A1U3_RS04795

19. isotetradecanoyl-lipoteichoic acid synthesis (n=24), linked, N-acetylglucosamine substituted, EC 2.7.8.-
   Isotetradecanoyllipoteichoic acid (n=24), linked, unsubstituted + 24 UDP-N-acetyl-alpha-D-glucosamine(2-) <=> 24 H+ + Isotetradecanoyllipoteichoic acid (n=24), linked, N-acetyl-D-glucosamine + 24 UDP  (cytosol)
   Genes: A1U3_RS04795

20. isopentadecanoyl-lipoteichoic acid synthesis (n=24), linked, N-acetylglucosamine substituted, EC 2.7.8.-
   Isopentadecanoyllipoteichoic acid (n=24), linked, unsubstituted + 24 UDP-N-acetyl-alpha-D-glucosamine(2-) <=> 24 H+ + Isopentadecanoyllipoteichoic acid (n=24), linked, N-acetyl-D-glucosamine + 24 UDP  (cytosol)
   Genes: A1U3_RS04795

21. isohexadecanoyl-lipoteichoic acid synthesis (n=24), linked, N-acetylglucosamine substituted, EC 2.7.8.-
   Isohexadecanoyllipoteichoic acid (n=24), linked, unsubstituted + 24 UDP-N-acetyl-alpha-D-glucosamine(2-) <=> 24 H+ + Isohexadecanoyllipoteichoic acid (n=24), linked, N-acetyl-D-glucosamine + 24 UDP  (cytosol)
   Genes: A1U3_RS04795

22. isoheptadecanoyl-lipoteichoic acid synthesis (n=24), linked, N-acetylglucosamine substituted, EC 2.7.8.-
   Isoheptadecanoyllipoteichoic acid (n=24), linked, unsubstituted + 24 UDP-N-acetyl-alpha-D-glucosamine(2-) <=> 24 H+ + Isoheptadecanoyllipoteichoic acid (n=24), linked, N-acetyl-D-glucosamine + 24 UDP  (cytosol)
   Genes: A1U3_RS04795

23. UDP-N-acetylenolpyruvoylglucosamine reductase, EC 1.1.1.158
   H+ + NADPH + UDP-N-acetyl-3-O-(1-carboxyvinyl)-D-glucosamine => NADP+ + UDP-N-acetylmuramate  (cytosol)
   Genes: WP_001016654.1 or A1U3_RS03745

24. UDP-N-acetylmuramoyl-L-alanine synthetase, EC 6.3.2.8
   L-alanine + ATP + UDP-N-acetylmuramate => ADP + H+ + phosphate + UDP-N-acetylmuramoyl-L-alanine  (cytosol)
   Genes: A1U3_RS00560 or (WP_000030922.1 or WP_000919226.1)

25. UDP-N-acetylmuramoyl-L-alanyl-D-glutamate synthetase, EC 6.3.2.9
   ATP + D-Glutamate + UDP-N-acetylmuramoyl-L-alanine => ADP + H+ + phosphate + UDP-N-acetylmuramoyl-L-alanyl-D-glutamate  (cytosol)
   Genes: A1U3_RS00575

26. UDP-N-acetylmuramoyl-L-alanyl-D-glutamate:L-lysine ligase
   ATP + L-lysine + UDP-N-acetylmuramoyl-L-alanyl-D-glutamate <=> ADP + H+ + phosphate + UDP-N-acetylmuramoyl-L-alanyl-alpha-D-glutamyl-L-lysine  (cytosol)
   Genes: A1U3_RS09585 or WP_000192752.1

27. UDP-N-acetylmuramoyl-L-alanyl-D-glutamyl-meso-2,6-diaminopimelate synthetase, EC 6.3.2.13
   meso-2,6-Diaminoheptanedioate + ATP + UDP-N-acetylmuramoyl-L-alanyl-D-glutamate => ADP + H+ + phosphate + UDP-N-acetylmuramoyl-L-alanyl-D-gamma-glutamyl-meso-2,6-diaminopimelate  (cytosol)
   Genes: A1U3_RS00590

28. UDP-N-acetylmuramoyl-L-alanyl-D-glutamyl-meso-2,6-diaminopimeloyl-D-alanyl-D-alanine synthetase, EC 6.3.2.15
   D-Alanyl-D-alanine + ATP + UDP-N-acetylmuramoyl-L-alanyl-D-gamma-glutamyl-meso-2,6-diaminopimelate => ADP + H+ + phosphate + UDP-N-acetylmuramoyl-L-alanyl-D-glutamyl-meso-2,6-diaminopimeloyl-D-alanyl-D-alanine  (cytosol)

29. phospho-N-acetylmuramoyl-pentapeptide-transferase (meso-2,6-diaminopimelate), EC 2.7.8.13
   Undecaprenyl phosphate + UDP-N-acetylmuramoyl-L-alanyl-D-glutamyl-meso-2,6-diaminopimeloyl-D-alanyl-D-alanine => Undecaprenyl-diphospho-N-acetylmuramoyl-L-alanyl-D-glutamyl-meso-2,6-diaminopimeloyl-D-alanyl-D-alanine + UMP  (cytosol)
   Genes: A1U3_RS00580 or WP_000964131.1

30. UDP-N-acetylglucosamine-N-acetylmuramyl-(pentapeptide)pyrophosphoryl-undecaprenol N-acetylglucosamine transferase, EC 2.4.1.227
   UDP-N-acetyl-alpha-D-glucosamine(2-) + Undecaprenyl-diphospho-N-acetylmuramoyl-L-alanyl-D-glutamyl-meso-2,6-diaminopimeloyl-D-alanyl-D-alanine => H+ + Undecaprenyl-diphospho-N-acetylmuramoyl-(N-acetylglucosamine)-L-ala-D-glu-meso-2,6-diaminopimeloyl-D-ala-D-ala + UDP  (cytosol)
   Genes: A1U3_RS00565 or WP_000016562.1

31. glutamine synthetase (uaagmda), EC 6.3.1.2
   ATP + Ammonium + Undecaprenyl-diphospho-N-acetylmuramoyl-(N-acetylglucosamine)-L-ala-D-glu-meso-2,6-diaminopimeloyl-D-ala-D-ala => ADP + H+ + phosphate + Undecaprenyl-diphospho-N-acetylmuramoyl-(N-acetylglucosamine)-L-alanyl-D-glutaminyl-meso-2,6-diaminopimeloyl-D-alanyl-D-alanine  (cytosol)
   Genes: A1U3_RS04280

32. Peptidoglycan subunit synthesis
   Peptidoglycan polymer (n-1 subunits) + H+ + Undecaprenyl-diphospho-N-acetylmuramoyl-(N-acetylglucosamine)-L-ala-D-glu-meso-2,6-diaminopimeloyl-D-ala-D-ala => Peptidoglycan polymer (n subunits) + CO2 + Undecaprenyl diphosphate  (cytosol)
   Genes: A1U3_RS06850 or A1U3_RS00260

33. undecaprenyl-diphosphatase, EC 3.6.1.27
   H2O + Undecaprenyl diphosphate => H+ + phosphate + Undecaprenyl phosphate  (cytosol)
   Genes: A1U3_RS08410 or WP_000892317.1 or WP_001618625.1

34. UDP-N-acetylglucosamine:undecaprenylphosphate N-acetylglucosamine -1-phosphate transferase, EC 2.7.8.33
   UDP-N-acetyl-alpha-D-glucosamine(2-) + Undecaprenyl phosphate => UMP + Undecaprenyl diphospho N-acetyl-glucosamine  (cytosol)
   Genes: A1U3_RS04795

35. phospho-N-acetylmuramoyl-pentapeptide-transferase (gamma-glutamate), EC 2.7.8.13
   UDP-N-acetylmuramoyl-L-alanyl-gamma-D-glutamyl-L-lysyl-D-alanyl-D-alanine + Undecaprenyl phosphate => Undecaprenyl-diphospho-N-acetylmuramoyl-L-alanyl-gamma-D-glutamyl-L-lysyl-D-alanyl-D-alanine + UMP  (cytosol)
   Genes: A1U3_RS00580 or WP_000964131.1

36. UDP-N-acetylglucosamine-N-acetylmuramyl-(pentapeptide)pyrophosphoryl-undecaprenol N-acetylglucosamine transferase, EC 2.4.1.227
   Undecaprenyl-diphospho-N-acetylmuramoyl-L-alanyl-gamma-D-glutamyl-L-lysyl-D-alanyl-D-alanine + UDP-N-acetyl-alpha-D-glucosamine(2-) => H+ + Undecaprenyl-diphospho-N-acetylmuramoyl-(N-acetylglucosamine)-L-alanyl-gamma-D-glutamyl-L-lysyl-D-alanyl-D-alanine + UDP  (cytosol)
   Genes: A1U3_RS00565 or WP_000016562.1

37. glutamine synthetase (uaaGgla), EC 6.3.1.2
   ATP + Ammonium + Undecaprenyl-diphospho-N-acetylmuramoyl-(N-acetylglucosamine)-L-alanyl-gamma-D-glutamyl-L-lysyl-D-alanyl-D-alanine => ADP + H+ + phosphate + Undecaprenyl-diphospho-N-acetylmuramoyl-(N-acetylglucosamine)-L-alanyl-D-isoglutaminyl-L-lysyl-D-alanyl-D-alanine  (cytosol)
   Genes: A1U3_RS04280

38. Undecaprenyl diphosphate synthase, EC 2.5.1.31
   Farnesyl diphosphate + 8 Isopentenyl diphosphate => 8 Diphosphate + Undecaprenyl diphosphate  (cytosol)
   Genes: A1U3_RS00145

39. URFGTT, EC 2.1.1.-
   2-Octaprenyl-6-methoxy-1,4-benzoquinone + S-Adenosyl-L-methionine => 2-Octaprenyl-3-methyl-6-methoxy-1,4-benzoquinone + S-Adenosyl-L-homocysteine + H+  (cytosol)
   Genes: 1182672.3.4152_13.peg

Genes: A1U3_RS04795, A1U3_RS09585, WP_000192752.1, A1U3_RS00580, WP_000964131.1, A1U3_RS11980, A1U3_RS11985, WP_000372316.1, WP_000423737.1, A1U3_RS19440, A1U3_RS06960, 1182672.3.4033_5_4.peg, A1U3_RS04280, A1U3_RS03385, WP_001272796.1, A1U3_RS08400, A1U3_RS19645, A1U3_RS06850, A1U3_RS00260, 1182672.3.3438_3.peg, A1U3_RS04765, A1U3_RS04760, A1U3_RS14120, WP_001100791.1, A1U3_RS00590, A1U3_RS00565, WP_000016562.1, A1U3_RS00575, A1U3_RS00560, WP_000030922.1, WP_000919226.1, WP_001016654.1, A1U3_RS03745, A1U3_RS08410, WP_000892317.1, WP_001618625.1, A1U3_RS00145, 1182672.3.4152_13.peg